AGORA2 Escherichia coli KTE15: Bile acid metabolism
Organism: Escherichia coli KTE15
6 reactions and 2 genes.

reaction | equation | compartment | EC | gene rule | PMID
7-alpha-hydroxysteroid dehydrogenase | Cholate + NAD+ ⇌ 3alpha,12alpha-Dihydroxy-7-oxo-5beta-cholanate + H+ + NADH | cytosol | - | - | -
7-alpha hydroxysteroid dehydrogenase, NAD+ dependent, cholate specific, periplasmatic | Cholate [periplasm] + NAD+ [cytosol] ⇌ 3alpha,12alpha-Dihydroxy-7-oxo-5beta-cholanate [periplasm] + H+ [cytosol] + NADH [cytosol] | several | - | - | -
7-alpha hydroxysteroid dehydrogenase, NAD+ dependent, chenodeoxycholate specific, periplasmatic | chenodeoxycholate [periplasm] + NAD+ [cytosol] ⇌ 7-Dehydrochenodeoxycholate [periplasm] + H+ [cytosol] + NADH [cytosol] | several | - | - | -
Glycodeoxycholate hydrolysis by bile salt hydrolase (EC 3.5.1.24), periplasmatic | Glycodeoxycholic Acid + H2O → deoxycholic acid + Glycine + H+ | periplasm | - | - | -
rxn03289 | 3alpha,7alpha,12alpha,24-Tetrahydroxy-5beta-cholestanoyl-CoA + NAD+ ⇌ 3alpha,7alpha,12alpha-trihydroxy-24-oxo-5beta-cholestan-26-oyl-CoA(4-) + H+ + NADH | cytosol | - | WCU_RS13230 or WCU_RS04875 | -
Taurodeoxycholate hydrolysis by bile salt hydrolase (EC 3.5.1.24), periplasmatic | H2O + Taurodeoxycholic acid → deoxycholic acid + Taurine | periplasm | - | - | -